1950444.0 (lanl/friendlyNets), a genome-scale metabolic model of Bacteroidales bacterium UBA2295: subsystems with one or two reactions
The model file names no subsystems; reactions are grouped by the subsystem or pathway that their identifiers have in BiGG, VMH, KEGG or MetaCyc, so a group may be only a fragment of its pathway.

1. Isochorismate pyruvate-hydrolase, EC 3.3.2.1
   H2O + Isochorismate → Pyruvate + 2,3-Dihydroxy-2,3-dihydrobenzoate  (cytosol)
   Genes: MDA3822541.1 or MDA3821622.1
Subsystem: Biosynthesis of siderophore group nonribosomal peptides

1. sn-glycerol 3-phosphate:ubiquinone-8 oxidoreductase, EC 1.1.5.3, 1.1.99.5
   Glycerol-3-phosphate + Ubiquinone-8 → Glycerone-phosphate + Ubiquinol-8  (cytosol)
   Genes: MDA3821219.1
2. anaerobic glycerol-3-phosphate dehydrogenase, EC 1.1.5.3, 1.1.99.5
   Glycerol-3-phosphate + 2-Demethylmenaquinone 8 → Glycerone-phosphate + 2-Demethylmenaquinol 8  (cytosol)
   Genes: MDA3821219.1
Subsystem: glycerol-3-phosphate to cytochrome bo oxidase electron transfer

1. D-arabinose-5-phosphate aldose-ketose-isomerase, EC 5.3.1.13
   D-Arabinose5-phosphate ⇌ D-Ribulose5-phosphate  (cytosol)
   Genes: MDA3822542.1 or MDA3822059.1 or MDA3822387.1
Subsystem: superpathway of (Kdo)2-lipid A biosynthesis

1. D-arabinose aldose-ketose-isomerase, EC 5.3.1.3
   D-Arabinose ⇌ D-Ribulose  (cytosol)
   Genes: MDA3822173.1
Subsystem: D-arabinose degradation II

1. ATP:acetate phosphotransferase, EC 2.7.2.1, 2.7.2.15
   ATP + Acetate ⇌ Acetylphosphate + ADP  (cytosol)
   Genes: MDA3821058.1
2. acetyl-CoA:phosphate acetyltransferase, EC 2.3.1.8
   Phosphate + Acetyl-CoA ⇌ CoA + Acetylphosphate  (cytosol)
   Genes: MDA3822096.1 or MDA3821059.1
Subsystem: Taurine and hypotaurine metabolism

1. 2-deoxy-D-gluconate 3-dehydrogenase, EC 1.1.1.125
   2-Deoxy-D-gluconate + NAD ⇌ 3-Dehydro-2-deoxy-D-gluconate + NADH + H+  (cytosol)
   Genes: MDA3824285.1
2. 2-Deoxy-D-glucose 6-phosphate phosphohydrolase, EC 3.1.3.68
   2-Deoxy-D-glucose 6-phosphate + H2O → 2-Deoxy-D-glucose + Phosphate + H+  (cytosol)
   Genes: MDA3823917.1
Subsystem: 2-deoxy-D-glucose 6-phosphate degradation

1. (5-Glutamyl)-peptide:amino-acid 5-glutamyltransferase, EC 2.3.2.2
   L-3-Cyanoalanine + L-Glutamate ⇌ gamma-Glutamyl-beta-cyanoalanine + H2O  (cytosol)
   Genes: MDA3821278.1
Subsystem: Cyanoamino acid metabolism

1. L-Aspartate-4-semialdehyde hydro-lyase (adding pyruvate and cyclizing), EC 4.2.1.52
   L-Aspartate4-semialdehyde + Pyruvate → Dihydrodipicolinate + 2 H2O + H+  (cytosol)
   Genes: MDA3823982.1
Subsystem: L-lysine biosynthesis I

1. glycerol transport in/out via diffusion reversible
   Glycerol [cytosol] ⇌ Glycerol [extracellular space]
   Genes: MDA3821916.1
Subsystem: glycerol degradation I

1. D-Gluconate:NADP+ 5-oxidoreductase, EC 1.1.1.69
   GLCN + NADP ⇌ 5-Dehydrogluconate + NADPH + H+  (cytosol)
   Genes: MDA3823771.1
Subsystem: L-idonate degradation

1. Superoxide:superoxide oxidoreductase, EC 1.15.1.1
   O2 + H2O2 → 2 O2- + 2 H+  (cytosol)
   Genes: MDA3823920.1
Subsystem: superoxide radicals degradation

1. Choline sulfate sulfohydrolase, EC 3.1.6.6
   Choline sulfate + H2O → Choline + Sulfate + H+  (cytosol)
   Genes: MDA3823886.1 or MDA3821777.1 or MDA3824120.1
Subsystem: choline-O-sulfate degradation

1. heptosyltransferase I (LPS core synthesis), EC 2.4.-.-
   kdo2-lipid a + 3 H+ + ADP-L-glycero-D-manno-heptose → ADP + heptosyl-kdo2-lipidA  (cytosol)
2. heptosyltransferase II (LPS core synthesis), EC 2.-.-.-
   ADP-L-glycero-D-manno-heptose + heptosyl-kdo2-lipidA ⇌ heptosyl-heptosyl-kdo2-lipidA + ADP  (cytosol)
   Genes: MDA3822397.1
Subsystem: Lipid A-core biosynthesis (E. coli K-12)

1. F(1)-ATPase, EC 3.6.3.14, 7.1.2.2
   ADP [cytosol] + Phosphate [cytosol] + 4 H+ [extracellular space] ⇌ H2O [cytosol] + ATP [cytosol] + 3 H+ [cytosol]
   Genes: MDA3821775.1 or MDA3821774.1 or MDA3821773.1 or (MDA3821502.1 and (MDA3821872.1 or MDA3822400.1 or MDA3824092.1) and (MDA3821871.1 or MDA3824093.1 or MDA3821500.1) and (MDA3821873.1 or MDA3822399.1) and MDA3821501.1)
Subsystem: ATP biosynthesis

1. 4-fumarylacetoacetate fumarylhydrolase, EC 3.7.1.2
   H+ + Fumarate + Acetoacetate ⇌ Fumarylacetoacetate + H2O  (cytosol)
   Genes: MDA3821479.1
Subsystem: Tyrosine metabolism

1. alanine racemase, EC 5.1.1.1
   L-Alanine ⇌ D-Alanine  (cytosol)
   Genes: MDA3822916.1 or MDA3823062.1 or MDA3821612.1
2. D-AlanineD-Alanine ligase (ADP-forming), EC 6.3.2.4
   ATP + 2 D-Alanine → ADP + Phosphate + H+ + Ala-Ala  (cytosol)
   Genes: MDA3823264.1
Subsystem: D-Alanine metabolism

1. D-lactate dehydrogenase, EC 1.1.-.-, 1.1.2.4, 1.1.5.-
   D-Lactate + Ubiquinone-8 → Pyruvate + Ubiquinol-8  (cytosol)
   Genes: MDA3821130.1
Subsystem: superpathway of methylglyoxal degradation

1. dihydronicotinamide adenine dinucleotide-coenzyme Q reductase, EC 1.6.5.2, 1.6.5.3, 1.6.5.9
   NADH + H+ + Ubiquinone-8 → NAD + Ubiquinol-8  (cytosol)
   Genes: MDA3823234.1
2. fumarate reductase complex (i.e. FRD, involved in anaerobic respiration, repressed in aerobic respiration), EC 1.3.5.1, 1.3.99.1
   Succinate + Ubiquinone-8 ⇌ Fumarate + Ubiquinol-8  (cytosol)
   Genes: MDA3822668.1 or MDA3822666.1 or MDA3822667.1
Subsystem: aerobic respiration I (cytochrome c)

1. fructoselysine 3-epimerase, EC 5.1.3.41
   psicoselysine ⇌ fructoselysine  (cytosol)
   Genes: MDA3823071.1
Subsystem: fructoselysine and psicoselysine degradation

1. succinyl-CoA:acetoacetate CoA-transferase, EC 2.8.3.5
   Succinyl-CoA + Acetoacetate ⇌ Succinate + Acetoacetyl-CoA  (cytosol)
   Genes: MDA3821766.1 and MDA3821767.1
2. (S)-3-hydroxy-3-methylglutaryl-CoA acetoacetate-lyase (acetyl-CoA-forming), EC 4.1.3.4
   Acetyl-CoA + Acetoacetate → HMG-CoA  (cytosol)
Subsystem: Synthesis and degradation of ketone bodies

1. ATP:selenide, water phosphotransferase, EC 2.7.9.3
   Selenide + H2O + ATP → Selenophosphate + Phosphate + AMP + 2 H+  (cytosol)
   Genes: MDA3824139.1
Subsystem: Selenocompound metabolism

1. pyruvic (cytochrome b1) dehydrogenase, EC 1.2.2.2, 1.2.5.1
   H2O + Pyruvate + Ubiquinone-8 → CO2 + Acetate + Ubiquinol-8  (cytosol)
   Genes: MDA3823910.1
Subsystem: pyruvate to cytochrome bo oxidase electron transfer

1. acyl-coenzyme A ligase, EC 6.2.1.3
   ATP + CoA + ocdca → PPi + AMP + H+ + strcoa  (cytosol)
   Genes: MDA3822228.1 or MDA3822925.1 or MDA3821412.1
2. acyl-coenzyme A ligase, EC 6.2.1.3
   ATP + CoA + Myristic acid → PPi + AMP + H+ + Myristoyl-CoA  (cytosol)
   Genes: MDA3822228.1 or MDA3822925.1 or MDA3821412.1
Subsystem: long-chain fatty acid activation

1. epsilon-Caprolactone lactonohydrolase, EC 3.1.1.-, 3.1.1.17
   2-Oxepanone + H2O ⇌ 6-Hydroxyhexanoate + H+  (cytosol)
   Genes: MDA3822321.1
Subsystem: Caprolactam degradation

1. UDPglucose:D-glucose-6-phosphate 1-alpha-D-glucosyltransferase, EC 2.4.1.15
   UDP-glucose + D-glucose-6-phosphate ⇌ UDP + Trehalose 6-phosphate  (cytosol)
   Genes: MDA3824172.1
Subsystem: trehalose biosynthesis I

1. UDP-N-acetylmuramoyl-L-alanine:D-glutamate ligase(ADP-forming), EC 6.3.2.9
   D-Glutamate + UDP-N-acetylmuramoyl-L-alanine + ATP → ADP + Phosphate + H+ + UDP-N-acetylmuramoyl-L-alanyl-D-glutamate  (cytosol)
   Genes: MDA3823563.1
Subsystem: D-Glutamine and D-glutamate metabolism

1. 3-aminopropanal:NAD+ oxidoreductase, EC 1.2.1.-, 1.2.1.19, 1.2.1.3
   beta-Alanine + NADH + 2 H+ ⇌ 3-Aminopropanal + H2O + NAD  (cytosol)
   Genes: MDA3824290.1
Subsystem: beta-Alanine metabolism

1. 4-Nitrophenyl phosphate phosphohydrolase, EC 3.1.3.1, 3.1.3.2, 3.1.3.41
   4-Nitrophenyl phosphate + H2O → PNP + Phosphate  (cytosol)
   Genes: MDA3821247.1 or MDA3823014.1
Subsystem: Aminobenzoate degradation

1. (S)-dihydroorotate:quinone oxidoreductase, EC 1.3.3.1, 1.3.5.2
   S-Dihydroorotate + Ubiquinone-8 → Orotate + Ubiquinol-8  (cytosol)
   Genes: MDA3823057.1
Subsystem: superpathway of histidine, purine, and pyrimidine biosynthesis

1. L-alanyl-gamma-glutamate epimerase, EC 5.1.1.-, 5.1.1.20
   L-alanine-D-glutamate ⇌ L-alanine-L-glutamate  (cytosol)
   Genes: MDA3824279.1
Subsystem: muropeptide degradation

1. ATP:Sedoheptulose 7-phosphate 1-phosphotransferase, EC 2.7.1.11
   ATP + Sedoheptulose7-phosphate → ADP + H+ + Sedoheptulose 1,7-bisphosphate  (cytosol)
   Genes: MDA3823722.1 or MDA3821417.1 or MDA3822058.1
Subsystem: sedoheptulose bisphosphate bypass

1. dTDP-4-amino-4,6-dideoxy-D-galactose:2-oxoglutarate aminotransferase, EC 2.6.1.-, 2.6.1.33, 2.6.1.59
   dTDP-4-amino-4,6-dideoxy-D-galactose + 2-Oxoglutarate ⇌ L-Glutamate + dTDP-4-oxo-6-deoxy-D-glucose  (cytosol)
   Genes: MDA3823486.1
Subsystem: enterobacterial common antigen biosynthesis

1. trimethylamine-corrinoid protein Co-methyltransferase, EC 2.1.1.250
   (CH3)3N + MttC-Proteins + H+ ⇌ (CH3)2NH + Methylated-MttC-Proteins  (cytosol)
   Genes: MDA3823141.1
Subsystem: methanogenesis from trimethylamine

1. thiamin phosphate synthase, EC 2.5.1.3
   (2R,5Z)-4-methyl-5-[2-(phosphonatooxy)ethylidene]-2,5-dihydro-1,3-thiazole-2-carboxylate + 2 H+ + 4-Amino-2-methyl-5-diphosphomethylpyrimidine → CO2 + PPi + Thiamine phosphate  (cytosol)
   Genes: MDA3823989.1 or MDA3823991.1
Subsystem: thiamine diphosphate biosynthesis I (E. coli)

1. thiazole synthase, EC 2.8.1.10
   C-terminal Gly-Gly residue + 2 H2O + H+ + (2R,5Z)-4-methyl-5-[2-(phosphonatooxy)ethylidene]-2,5-dihydro-1,3-thiazole-2-carboxylate → 1-deoxy-D-xylulose5-phosphate + Iminoglycine + C-terminal Gly-NH-CH(2)-C(O)SH residue  (cytosol)
   Genes: MDA3823988.1
Subsystem: thiazole biosynthesis II (aerobic bacteria)

1. pyruvate:NAD+ 2-oxidoreductase (CoA-acetylating), EC 1.2.1.-, 1.2.1.M10, 1.2.4.1
   NAD + CoA + Pyruvate → NADH + CO2 + Acetyl-CoA  (cytosol)
   Genes: MDA3822126.1
Subsystem: pyruvate fermentation to acetate and lactate I

1. rxn43581_c0, EC 1.17.7.3
   Oxidized-flavodoxins + H2O + 1-Hydroxy-2-methyl-2-butenyl 4-diphosphate ⇌ Reduced-flavodoxins + 2 H+ + 2-C-methyl-D-erythritol2-4-cyclodiphosphate  (cytosol)
   Genes: MDA3822895.1
Subsystem: methylerythritol phosphate pathway I

1. UDP-2-acetamido-2,6-dideoxy-beta-L-talose 2-epimerase, EC 5.1.3.28
   UDP-2-acetamido-2,6-dideoxy-beta-L-talose ⇌ UDP-2-acetamido-2,6-dideoxy-L-galactose(2-)  (cytosol)
   Genes: MDA3824088.1
Subsystem: UDP-N-acetyl-beta-L-fucosamine biosynthesis

1. octanoyl:GcvH transferase, EC 2.3.1.181
   Gcv-H + Octanoyl-ACP ⇌ N(6)-octanoyl-L-lysine residue + H+ + ACP  (cytosol)
   Genes: MDA3823060.1
Subsystem: lipoate biosynthesis and incorporation III (Bacillus)

1. maltodextrin phosphorylase, EC 2.4.1.1
   Phosphate + Maltotetraose → Glucose-1-phosphate + Amylotriose  (cytosol)
   Genes: MDA3824313.1 or MDA3822625.1 or MDA3823230.1
Subsystem: glycogen degradation I

1. carbamate hydro-lyase, EC 3.5.1.110, 4.2.1.104
   Carbamate + 2 H+ → CO2 + NH3  (cytosol)
Subsystem: Nitrogen metabolism

1. rxn02989
   2-Amino-3-carboxymuconate semialdehyde → H2O + Quinolinate  (cytosol)
Subsystem: Tryptophan metabolism

1. RXN-8243
   H2O2 + 2-Oxo-6-aminocaproate → 5-Aminopentanoate + H2O + CO2  (cytosol)
Subsystem: L-lysine degradation VII

1. Farnesyl diphosphate:Isopentenyl diphosphate farnesyl cistransferase, EC 2.5.1.-
   Isopentenyldiphosphate + Farnesyldiphosphate → trans,trans,cis-Geranylgeranyl diphosphate + PPi + H+  (cytosol)
Subsystem: rubber biosynthesis

1. S-Adenosyl-L-methionine:8-amino-7-oxononanoate aminotransferase, EC 2.6.1.62
   8-Amino-7-oxononanoate + S-Adenosyl-L-methionine → 7-8-Diaminononanoate + S-Adenosyl-4-methylthio-2-oxobutanoate  (cytosol)
2. 7,8-Diaminononanoate:carbon-dioxide cyclo-ligase, EC 6.3.3.3
   ATP + CO2 + 7-8-Diaminononanoate → ADP + Phosphate + 3 H+ + Dethiobiotin  (cytosol)
Subsystem: Biotin metabolism

1. pyridoxal 5'-phosphate synthase (glutamine hydrolyzing), EC 4.3.3.6
   L-Glutamine + ribose-5-phosphate + Glyceraldehyde3-phosphate → 3 H2O + Phosphate + Pyridoxal phosphate + L-Glutamate + H+  (cytosol)
Subsystem: pyridoxal 5'-phosphate biosynthesis II

1. N-formimidoyl-L-glutamate iminohydrolase, EC 3.5.3.13
   H2O + N-Formimino-L-glutamate → N-formyl-L-glutamate + NH3  (cytosol)
2. beta-citryl-L-glutamate hydrolase, EC 3.5.1.68
   H2O + N-formyl-L-glutamate → L-Glutamate + Formate  (cytosol)
Subsystem: L-histidine degradation II

1. rxn45106_c0, EC 2.6.1.58
   Pyruvate + L-Histidine → L-Alanine  (cytosol)
Subsystem: L-histidine degradation V

1. phosphate:oxaloacetate carboxy-lyase (phosphorylating), EC 4.1.1.31
   Phosphate + Oxaloacetate → Phosphoenolpyruvate + H2CO3  (cytosol)
Subsystem: mixed acid fermentation

1. rxn41492_c0
   Dehydroalanine → 2-iminiopropanoate  (cytosol)
2. rxn44493_c0
   H2O + 2-iminiopropanoate → NH3 + Pyruvate  (cytosol)
Subsystem: L-methionine biosynthesis I

1. rxn47875_c0
   L-Cysteine → H+ + H2S + Dehydroalanine  (cytosol)
Subsystem: L-cysteine degradation II